One subsystem of Path2Models BMID000000140359, a genome-scale metabolic model of Clostridium botulinum (strain Hall / ATCC 3502 / NCTC 13319 / Type A): 4 reactions and 6 genes.
The model assigns no subsystems; reactions are grouped by the KEGG pathway of their KEGG reaction, so a group may be only a fragment of its pathway. Arrows are two-way because the pipeline did not curate directions.

1. dTDP-4-dehydro-6-deoxy-D-glucose 3,5-epimerase, EC 5.1.3.13
   dTDP-4-dehydro-6-deoxy-L-mannose(2-) <-> dTDP-4-dehydro-6-deoxy-alpha-D-glucose  (intracellular)
   Genes: CLC_2589 or MetaCyc_GIWX_2553_MONOMER
   KEGG R06514

2. dTDPglucose 4,6-hydro-lyase, EC 4.2.1.46
   H2O + dTDP-4-dehydro-6-deoxy-alpha-D-glucose <-> dTDP-alpha-D-glucose  (intracellular)
   Genes: CLC_2000 or MetaCyc_GIWX_1968_MONOMER
   KEGG R06513

3. dTTP:alpha-D-glucose-1-phosphate thymidylyltransferase, EC 2.7.7.24, 2.7.7.33
   H(+) + diphosphate(3-) + dTDP-alpha-D-glucose <-> H(+) + dTTP(3-) + alpha-D-glucose 1-phosphate(2-)  (intracellular)
   Genes: CLC_1999 or MetaCyc_GIWX_1967_MONOMER
   KEGG R02328

4. dTDP-6-deoxy-L-talose:NADP+ 4-oxidoreductase, EC 1.1.1.133, 1.1.1.134
   H(+) + dTDP-4-dehydro-6-deoxy-L-mannose(2-) + NADPH <-> NADP(+) + dTDP-6-deoxy-beta-L-mannose  (intracellular)
   KEGG R02776, R02777

Genes: CLC_2589, MetaCyc_GIWX_2553_MONOMER, CLC_2000, MetaCyc_GIWX_1968_MONOMER, CLC_1999, MetaCyc_GIWX_1967_MONOMER

Subsystem: Polyketide sugar unit biosynthesis